Quorum sensing - Campylobacter jejuni subsp. jejuni 00-2425
KEGG pathway cjei02024
Organism: Campylobacter jejuni subsp. jejuni 00-2425 (Prokaryotes > Bacteria > Campylobacterota > Campylobacter)
Projected from a reference pathway through KEGG orthologs, so not all of it need apply to this organism.
Class: Cellular Processes > Cellular community - prokaryotes

Quorum sensing (QS) is a regulatory system that allows bacteria to share information about cell density and adjust gene expression accordingly. All QS bacteria produce and release chemical signal molecules called autoinducers (AIs) that increase in concentration as a function of cell density. The most commonly studied AIs belong to one of the following three categories: acylated homoserine lactones, also referred to as AI-1, used by Gram-negative bacteria; peptide signals, used by Gram-positive bacteria; and AI-2, used by both Gram-negative and Gram-positive bacteria. QS can be divided into at least 4 steps: production of AIs by the bacterial cell; release of AIs, either actively or passively, into the surrounding environment; recognition of AIs by specific receptors; and leading to changes in gene regulation once they exceed a threshold concentration. The processes controlled by QS include virulence, competence, conjugation, antibiotic production, motility, sporulation, and biofilm formation.

[Interactions and regulation (reference wiring, genes placed by orthology)]
- N135_01232 [luxS] is linked to R-THMF (relation type not given).

[Genes]
- N135_01232: S-ribosylhomocysteinase [K07173; EC 4.4.1.21]
- N135_00390: anthranilate synthase subunit I [K01657; EC 4.1.3.27]
- N135_00764: phospho-2-dehydro-3-deoxyheptonate aldolase [K01626; EC 2.5.1.54]
- N135_00775: ABC transporter substrate-binding protein [K02055]
- N135_00779: ABC transporter permease [K02053]
- N135_00778: ABC transporter permease [K02054]
- N135_01054: branched-chain amino acid ABC transporter substrate-binding protein [K01999]
- N135_01055: branched-chain amino acid ABC transporter substrate-binding protein [K01999]
- N135_01053: branched-chain amino acid ABC transporter permease [K01997]
- N135_01052: branched-chain amino acid ABC transporter permease [K01998]
- livG (N135_01051): leucine/isoleucine/valine transporter ATP-binding subunit [K01995]
- N135_01050: amino acid ABC transporter ATPase [K01996]
- N135_01031: GTP cyclohydrolase [K01497; EC 3.5.4.25]
- N135_01708: riboflavin deaminase [K11752; EC 3.5.4.26, 1.1.1.193]
- N135_00409: RND transporter [K18139]
- N135_00999: insertase [K03217]
- N135_01935: preprotein translocase subunit SecE [K03073]
- N135_00170: preprotein translocase subunit SecG [K03075]
- N135_01777: preprotein translocase subunit SecY [K03076]
- N135_01131: preprotein translocase subunit YajC [K03210]
- N135_00983: preprotein translocase subunit SecA [K03070; EC 7.4.2.8]
- N135_01239: cell division protein FtsY [K03110]
- N135_00757: signal recognition particle [K03106; EC 3.6.5.4]
